A KEGG organism pathway
Organism: Lacticaseibacillus paracasei ATCC 334 (Prokaryotes > Bacteria > Bacilli > Lacticaseibacillus)
Projected from a reference pathway through KEGG orthologs, so not all of it need apply to this organism.
Only part of this genome's gene assignments is listed here.

Reaction sequence 1:
(1) Tetrahydrofolate <=> 5,10-Methylenetetrahydrofolate. 5,10-Methylenetetrahydrofolate + Glycine + H2O <=> Tetrahydrofolate + L-Serine (R00945, EC 2.1.2.1). Catalysed by glycine hydroxymethyltransferase: LSEI_1158.
(2) 5,10-Methylenetetrahydrofolate <=> 5,10-Methenyltetrahydrofolate. 5,10-Methylenetetrahydrofolate + NADP+ <=> 5,10-Methenyltetrahydrofolate + NADPH (R01220, EC 1.5.1.5). Catalysed by methylenetetrahydrofolate dehydrogenase (NADP+) / methenyltetrahydrofolate cyclohydrolase: LSEI_1639.
(3) 5,10-Methenyltetrahydrofolate <=> 10-Formyltetrahydrofolate. 5,10-Methenyltetrahydrofolate + H2O <=> 10-Formyltetrahydrofolate + H+ (R01655, EC 3.5.4.9). Catalysed by methylenetetrahydrofolate dehydrogenase (NADP+) / methenyltetrahydrofolate cyclohydrolase: LSEI_1639.
(4) 10-Formyltetrahydrofolate <=> Tetrahydrofolate. Tetrahydrofolate + Formate + ATP <=> ADP + Orthophosphate + 10-Formyltetrahydrofolate (R00943, EC 6.3.4.3). Catalysed by formate--tetrahydrofolate ligase: LSEI_1460.

Further reactions:
* L-Methionine => S-Adenosyl-L-methionine. Orthophosphate + Diphosphate + S-Adenosyl-L-methionine <=> ATP + L-Methionine + H2O (R00177, EC 2.5.1.6). Catalysed by S-adenosylmethionine synthetase: LSEI_0877.
* 5,10-Methylenetetrahydrofolate <=> Dihydrofolate. dUMP + 5,10-Methylenetetrahydrofolate <=> Dihydrofolate + dTMP (R02101, EC 2.1.1.45). Catalysed by thymidylate synthase: LSEI_1387.
* Dihydrofolate <=> Tetrahydrofolate. Tetrahydrofolate + NAD+ <=> Dihydrofolate + NADH + H+ (R00936, EC 1.5.1.3). Catalysed by dihydrofolate reductase: LSEI_1388.
* Dihydrofolate <=> Tetrahydrofolate. Tetrahydrofolate + NADP+ <=> Dihydrofolate + NADPH + H+ (R00939, EC 1.5.1.3). Catalysed by dihydrofolate reductase: LSEI_1388.
* 5,10-Methylenetetrahydrofolate => 5-Methyltetrahydrofolate. 5-Methyltetrahydrofolate + NAD+ <=> 5,10-Methylenetetrahydrofolate + NADH + H+ (R07168, EC 1.5.1.54). Catalysed by methylenetetrahydrofolate reductase (NADH): LSEI_0624.
* Folinic acid => 5,10-Methenyltetrahydrofolate. ATP + Folinic acid + H+ <=> ADP + Orthophosphate + 5,10-Methenyltetrahydrofolate (R02301, EC 6.3.3.2). Catalysed by 5-formyltetrahydrofolate cyclo-ligase: LSEI_0736.
* 5,10-Methenyltetrahydrofolate => Tetrahydrofolate. 5'-Phosphoribosylglycinamide + 5,10-Methenyltetrahydrofolate + H2O <=> 5'-Phosphoribosyl-N-formylglycinamide + Tetrahydrofolate (R04326, EC 2.1.2.2). Catalysed by phosphoribosylglycinamide formyltransferase 1: LSEI_1748.
* 10-Formyltetrahydrofolate <=> Tetrahydrofolate. 10-Formyltetrahydrofolate + 5'-Phosphoribosylglycinamide <=> Tetrahydrofolate + 5'-Phosphoribosyl-N-formylglycinamide (R04325, EC 2.1.2.2). Catalysed by phosphoribosylglycinamide formyltransferase 1: LSEI_1748.
* 10-Formyltetrahydrofolate <=> Tetrahydrofolate. 10-Formyltetrahydrofolate + 1-(5'-Phosphoribosyl)-5-amino-4-imidazolecarboxamide <=> Tetrahydrofolate + 1-(5'-Phosphoribosyl)-5-formamido-4-imidazolecarboxamide (R04560, EC 2.1.2.3). Catalysed by phosphoribosylaminoimidazolecarboxamide formyltransferase / IMP cyclohydrolase: LSEI_1747.
* Folate => Tetrahydrofolate. Tetrahydrofolate + 2 NAD+ <=> Folate + 2 NADH + 2 H+ (R00937, EC 1.5.1.3). Catalysed by dihydrofolate reductase: LSEI_1388.
* Folate => Tetrahydrofolate. Tetrahydrofolate + 2 NADP+ <=> Folate + 2 NADPH + 2 H+ (R00940, EC 1.5.1.3). Catalysed by dihydrofolate reductase: LSEI_1388.
* Folate <=> Dihydrofolate. Dihydrofolate + NAD+ <=> Folate + NADH + H+ (R02235, EC 1.5.1.3). Catalysed by dihydrofolate reductase: LSEI_1388.
* Folate <=> Dihydrofolate. Dihydrofolate + NADP+ <=> Folate + NADPH + H+ (R02236, EC 1.5.1.3). Catalysed by dihydrofolate reductase: LSEI_1388.

Other genes on the map:
* LSEI_1308: dihydrolipoamide dehydrogenase [K00382; EC 1.8.1.4]

Name of this pathway: One carbon pool by folate - Lacticaseibacillus paracasei ATCC 334
KEGG pathway lca00670
Class: Metabolism > Metabolism of cofactors and vitamins

Modules complete in this genome:
* C1-unit interconversion, prokaryotes (M00140)
